# Cardiolipin Biosynthesis CL(10:0/14:0/20:0/22:1(9Z)) (PW004191)

Organism: Saccharomyces cerevisiae S288C
Source: YMDB

## Proteins
Probable 1-acyl-sn-glycerol-3-phosphate acyltransferase (SLC1, YDL052C, P33333); Glycerol-3-phosphate O-acyltransferase 1 (GPT1, YBL011W, P32784); Glycerol-3-phosphate O-acyltransferase 2 (GPT2, YKR067W, P36148); Lysophospholipid acyltransferase (ALE1, YOR175C, Q08548); CDP-diacylglycerol--glycerol-3-phosphate 3-phosphatidyltransferase (PGS1, YCL004W, P25578); Phosphatidate cytidylyltransferase (CDS1, YBR029C, P38221); Cardiolipin synthase (CRD1, YDL142C, Q07560); Lipase 5 (TGL5, YOR081C, Q12043); Lipase 4 (TGL4, YKR089C, P36165); Phosphatidylglycerophosphatase GEP4, mitochondrial (GEP4, YHR100C, P38812); Taz1p (N1NWI7); Cld1p (N1P9W4); Mitochondrial distribution and morphology protein 35 (MDM35, YKL053C-A, O60200); Mitochondrial distribution and morphology protein 10 (MDM10, YAL010C, P18409); Maintenance of mitochondrial morphology protein 1 (MMM1, YLL006W, P41800); Mitochondrial distribution and morphology protein 34 (MDM34, YGL219C, P53083); Phosphatidate cytidylyltransferase, mitochondrial (TAM41, YGR046W, P53230); Protein UPS1, mitochondrial (UPS1, YLR193C, Q05776); Lysophosphatidic acid:oleoyl-CoA acyltransferase 1 (LOA1, YPR139C, Q06508); Mitochondrial distribution and morphology protein 12 (MDM12, YOL009C, Q92328)

## Metabolites
Coenzyme A; Glycerol 3-phosphate; Pyrophosphate; LPA(16:0/0:0); Cytidine triphosphate; Palmityl-CoA; Dihydroxyacetone phosphate; Cytidine monophosphate; NADPH; NADP; hexadec-2-enoyl-CoA; palmitoyl-CoA; hydron; water; phosphate; PA(16:0/16:1(9Z)); CL(10:0/14:0/20:0/22:1(9Z)); 1-MLCL(0:0/10:0/14:0/20:0); 2-MLCL(10:0/14:0/20:0/0:0); CDP-DG(10:0/14:0); CDP-DG(20:0/22:1(9Z)); PA(10:0/14:0); PGP(16:0/16:0); PG(16:0/16:0); Glycerone phosphate

## Reactions of these enzymes among the pathway's metabolites
1. PA(10:0/14:0) + Hydrogen Ion + Cytidine triphosphate => Pyrophosphate + CDP-DG(10:0/14:0); enzyme: Phosphatidate cytidylyltransferase (CDS1), Phosphatidate cytidylyltransferase, mitochondrial (TAM41)
2. CDP-DG(10:0/14:0) + Glycerol 3-phosphate => PGP(16:0/16:0) + Hydrogen Ion + Cytidine monophosphate; enzyme: CDP-diacylglycerol--glycerol-3-phosphate 3-phosphatidyltransferase (PGS1)
3. PGP(16:0/16:0) + water => phosphate + PG(16:0/16:0); enzyme: Phosphatidylglycerophosphatase GEP4, mitochondrial (GEP4)
4. PG(16:0/16:0) + CDP-DG(20:0/22:1(9Z)) => Cytidine monophosphate + Hydrogen Ion + CL(10:0/14:0/20:0/22:1(9Z)); enzyme: Cardiolipin synthase (CRD1)
5. CL(10:0/14:0/20:0/22:1(9Z)) => 1-MLCL(0:0/10:0/14:0/20:0); enzyme: Cld1p (N1P9W4)
6. 2-MLCL(10:0/14:0/20:0/0:0) => CL(10:0/14:0/20:0/22:1(9Z)); enzyme: Taz1p (N1NWI7)